Pathway: Pyrimidine metabolism - Streptococcus suis T15
KEGG pathway ssui00240
Organism: Streptococcus suis T15 (Prokaryotes > Bacteria > Bacilli > Streptococcus)
Genes are placed on KEGG's reference pathway by orthology. The organism may not use every step.
Class: Metabolism > Nucleotide metabolism

Pyrimidine deoxyribonucleotide biosynthesis, UDP => dTTP (module M00938, complete in this genome)
1) UDP => dUDP. dUDP + Thioredoxin disulfide + H2O <=> Thioredoxin + UDP (R02018, EC 1.17.4.1). Catalysed by ribonucleoside-diphosphate reductase alpha chain: nrdA (T15_0751); ribonucleoside-diphosphate reductase beta chain: nrdB (T15_0750).
2) dUDP <=> dUTP. ATP + dUDP <=> ADP + dUTP (R02331, EC 2.7.4.6). Catalysed by nucleoside-diphosphate kinase: ndk (T15_1121).
3) dUTP => dUMP. dUTP + H2O <=> dUMP + Diphosphate (R02100, EC 3.6.1.23). Catalysed by dUTP diphosphatase: dut (T15_2104).
4) dUMP => dTMP. dUMP + 5,10-Methylenetetrahydrofolate <=> Dihydrofolate + dTMP (R02101, EC 2.1.1.45). Catalysed by thymidylate synthase: thyA (T15_1126).
5) dTMP => dTDP. ATP + dTMP <=> ADP + dTDP (R02094, EC 2.7.4.9). Catalysed by dTMP kinase: tmk (T15_1324).
6) dTDP <=> dTTP. ATP + dTDP <=> ADP + dTTP (R02093, EC 2.7.4.6). Catalysed by nucleoside-diphosphate kinase: ndk.

Pyrimidine ribonucleotide biosynthesis, UMP => UDP/UTP,CDP/CTP (module M00052, complete in this genome)
1) UMP <=> UDP. ATP + UMP <=> ADP + UDP (R00158, EC 2.7.4.22). Catalysed by uridylate kinase: pyrH (T15_0639).
2) UDP <=> UTP. ATP + UDP <=> ADP + UTP (R00156, EC 2.7.4.6). Catalysed by nucleoside-diphosphate kinase: ndk.
3) UTP => CTP. ATP + UTP + Ammonia <=> ADP + Orthophosphate + CTP (R00571, EC 6.3.4.2). Catalysed by CTP synthase: pyrG (T15_0341). Alternatively: ATP + UTP + L-Glutamine + H2O <=> ADP + Orthophosphate + CTP + L-Glutamate (R00573, EC 6.3.4.2). Catalysed by CTP synthase: pyrG.
4) CTP <=> CDP. ATP + CDP <=> ADP + CTP (R00570, EC 2.7.4.6). Catalysed by nucleoside-diphosphate kinase: ndk.

Deoxyribonucleotide biosynthesis, ADP/GDP/CDP/UDP => dATP/dGTP/dCTP/dUTP (module M00053, complete in this genome)
1) ADP => dADP. dADP + Thioredoxin disulfide + H2O <=> Thioredoxin + ADP (R02017, EC 1.17.4.1). Catalysed by ribonucleoside-diphosphate reductase alpha chain: nrdA; ribonucleoside-diphosphate reductase beta chain: nrdB.
2) dADP => dATP. ATP + dADP <=> ADP + dATP (R01137, EC 2.7.4.6). Catalysed by nucleoside-diphosphate kinase: ndk.
3) New starting compound: GDP => dGDP. dGDP + Thioredoxin disulfide + H2O <=> GDP + Thioredoxin (R02019, EC 1.17.4.1). Catalysed by ribonucleoside-diphosphate reductase alpha chain: nrdA; ribonucleoside-diphosphate reductase beta chain: nrdB.
4) dGDP => dGTP. ATP + dGDP <=> ADP + dGTP (R01857, EC 2.7.4.6). Catalysed by nucleoside-diphosphate kinase: ndk.
5) New starting compound: CDP => dCDP. dCDP + Thioredoxin disulfide + H2O <=> Thioredoxin + CDP (R02024, EC 1.17.4.1). Catalysed by ribonucleoside-diphosphate reductase alpha chain: nrdA; ribonucleoside-diphosphate reductase beta chain: nrdB.
6) dCDP <=> dCTP. ATP + dCDP <=> ADP + dCTP (R02326, EC 2.7.4.6). Catalysed by nucleoside-diphosphate kinase: ndk.
7) New starting compound: UDP => dUDP. Reaction R02018 (nrdA, nrdB), as in step 1 of module M00938.
8) dUDP <=> dUTP. Reaction R02331 (ndk), as in step 2 of module M00938.

De novo pyrimidine biosynthesis, glutamine (+ PRPP) => UMP (module M00051, partly present)
1) L-Glutamine => Carbamoyl phosphate. 2 ATP + L-Glutamine + HCO3- + H2O <=> 2 ADP + Orthophosphate + L-Glutamate + Carbamoyl phosphate (R00575, EC 6.3.5.5). Catalysed by carbamoyl-phosphate synthase large subunit: carB (T15_1164); carbamoyl-phosphate synthase small subunit: carA (T15_1166).
2) Carbamoyl phosphate => N-Carbamoyl-L-aspartate. Carbamoyl phosphate + L-Aspartate <=> Orthophosphate + N-Carbamoyl-L-aspartate (R01397, EC 2.1.3.2). Catalysed by aspartate carbamoyltransferase catalytic subunit: pyrB (T15_1167).
3) N-Carbamoyl-L-aspartate <=> (S)-Dihydroorotate. (S)-Dihydroorotate + H2O <=> N-Carbamoyl-L-aspartate (R01993, EC 3.5.2.3). Catalysed by dihydroorotase: pyrC (T15_1012).
4) (S)-Dihydroorotate <=> Orotate. (S)-Dihydroorotate + Fumarate <=> Orotate + Succinate (R01867, EC 1.3.98.1). Catalysed by dihydroorotate dehydrogenase (fumarate): pyrD (T15_0241). Alternatively: (S)-Dihydroorotate + NAD+ <=> Orotate + H+ + NADH (R01869, EC 1.3.1.14). Catalysed by dihydroorotate dehydrogenase electron transfer subunit: pyrDII (T15_1005); dihydroorotate dehydrogenase (NAD+) catalytic subunit: T15_1006.
5) Orotate + 5-Phospho-alpha-D-ribose 1-diphosphate <=> Orotidine 5'-phosphate. Orotidine 5'-phosphate + Diphosphate <=> Orotate + 5-Phospho-alpha-D-ribose 1-diphosphate (R01870, EC 2.4.2.10). Catalysed by orotate phosphoribosyltransferase: pyrE (T15_1009).
6) Orotidine 5'-phosphate => UMP. Orotidine 5'-phosphate <=> UMP + CO2 (R00965, EC 4.1.1.23). Catalysed by orotidine-5'-phosphate decarboxylase: pyrF (T15_1007).

Further reactions
3-Oxopropanoate => 3-Hydroxypropanoate. 3-Hydroxypropanoate + NADP+ <=> 3-Oxopropanoate + NADPH + H+ (R09289, EC 1.1.1.-). Catalysed by 3-hydroxy acid dehydrogenase / malonic semialdehyde reductase: T15_1108.
Uracil => UMP. UMP + Diphosphate <=> Uracil + 5-Phospho-alpha-D-ribose 1-diphosphate (R00966, EC 2.4.2.9). Catalysed by uracil phosphoribosyltransferase: upp (T15_1552); pyrimidine operon attenuation protein / uracil phosphoribosyltransferase: pyrR (T15_1168).
UMP => Uridine. UMP + H2O <=> Uridine + Orthophosphate (R00963, EC 3.1.3.5, 3.1.3.-). Catalysed by 2',3'-cyclic-nucleotide 2'-phosphodiesterase / 3'-nucleotidase / 5'-nucleotidase: T15_1013; 5'-nucleotidase / UDP-sugar diphosphatase: T15_2173; pyrimidine 5'-nucleotidase: T15_1268.
Uridine => UMP. ATP + Uridine <=> ADP + UMP (R00964, EC 2.7.1.48). Catalysed by uridine kinase: udk (T15_1646).
Uridine => UMP. UTP + Uridine <=> UDP + UMP (R00967). Catalysed by uridine kinase: udk.
Uridine => UMP. GTP + Uridine <=> GDP + UMP (R00968, EC 2.7.1.48). Catalysed by uridine kinase: udk.
Uridine => UMP. ITP + Uridine <=> IDP + UMP (R00970). Catalysed by uridine kinase: udk.
Uridine <=> Uracil. Uridine + Orthophosphate <=> Uracil + alpha-D-Ribose 1-phosphate (R01876, EC 2.4.2.2). Catalysed by pyrimidine-nucleoside phosphorylase: pdp (T15_0858).
Uridine => UMP. dGTP + Uridine <=> dGDP + UMP (R01880). Catalysed by uridine kinase: udk.
Uridine => UMP. dTTP + Uridine <=> dTDP + UMP (R02097). Catalysed by uridine kinase: udk.
Uridine => UMP. dCTP + Uridine <=> dCDP + UMP (R02327). Catalysed by uridine kinase: udk.
Uridine => UMP. dUTP + Uridine <=> dUDP + UMP (R02332). Catalysed by uridine kinase: udk.
dUMP => dUDP. ATP + dUMP <=> ADP + dUDP (R02098, EC 2.7.4.9). Catalysed by dTMP kinase: tmk.
dUMP => Deoxyuridine. dUMP + H2O <=> Deoxyuridine + Orthophosphate (R02102, EC 3.1.3.5, 3.1.3.-). Catalysed by 2',3'-cyclic-nucleotide 2'-phosphodiesterase / 3'-nucleotidase / 5'-nucleotidase: T15_1013; 5'-nucleotidase / UDP-sugar diphosphatase: T15_2173; pyrimidine 5'-nucleotidase: T15_1268.
Deoxyuridine => dUMP. ATP + Deoxyuridine <=> ADP + dUMP (R02099, EC 2.7.1.21). Catalysed by thymidine kinase: tdk (T15_1116).
Deoxyuridine <=> Uracil. Deoxyuridine + Orthophosphate <=> Uracil + 2-Deoxy-D-ribose 1-phosphate (R02484, EC 2.4.2.2). Catalysed by pyrimidine-nucleoside phosphorylase: pdp.
dTMP => Thymidine. dTMP + H2O <=> Thymidine + Orthophosphate (R01569, EC 3.1.3.5, 3.1.3.-). Catalysed by 2',3'-cyclic-nucleotide 2'-phosphodiesterase / 3'-nucleotidase / 5'-nucleotidase: T15_1013; 5'-nucleotidase / UDP-sugar diphosphatase: T15_2173; pyrimidine 5'-nucleotidase: T15_1268.
Thymidine => dTMP. ATP + Thymidine <=> ADP + dTMP (R01567, EC 2.7.1.21). Catalysed by thymidine kinase: tdk.
Thymidine <=> Thymine + 2-Deoxy-D-ribose 1-phosphate. Thymidine + Orthophosphate <=> Thymine + 2-Deoxy-D-ribose 1-phosphate (R01570, EC 2.4.2.2). Catalysed by pyrimidine-nucleoside phosphorylase: pdp.
dTTP => dTMP. dTTP + H2O <=> dTMP + Diphosphate (R11323, EC 3.6.1.-). Catalysed by nucleoside triphosphate pyrophosphatase: maf (T15_1014).
UTP => UMP. UTP + H2O <=> UMP + Diphosphate (R00662, EC 3.6.1.-). Catalysed by nucleoside triphosphate pyrophosphatase: maf.
UTP => dUTP. UTP + Formate <=> dUTP + CO2 + H2O (R11635, EC 1.1.98.6). Catalysed by ribonucleoside-triphosphate reductase (formate): T15_2175.
CTP => CMP. CTP + H2O <=> CMP + Diphosphate (R00515, EC 3.6.1.-). Catalysed by nucleoside triphosphate pyrophosphatase: maf.
Cytosine <=> Cytidine. Cytidine + Orthophosphate <=> Cytosine + alpha-D-Ribose 1-phosphate (R02296, EC 2.4.2.2). Catalysed by pyrimidine-nucleoside phosphorylase: pdp.
Cytidine => CMP. ATP + Cytidine <=> ADP + CMP (R00513, EC 2.7.1.48). Catalysed by uridine kinase: udk.
CMP => Cytidine. CMP + H2O <=> Cytidine + Orthophosphate (R00511, EC 3.1.3.5, 3.1.3.-). Catalysed by 2',3'-cyclic-nucleotide 2'-phosphodiesterase / 3'-nucleotidase / 5'-nucleotidase: T15_1013; 5'-nucleotidase / UDP-sugar diphosphatase: T15_2173; pyrimidine 5'-nucleotidase: T15_1268.
Cytidine => CMP. UTP + Cytidine <=> UDP + CMP (R00516). Catalysed by uridine kinase: udk.
CMP <=> CDP. ATP + CMP <=> ADP + CDP (R00512, EC 2.7.4.25). Catalysed by CMP/dCMP kinase: cmk (T15_0692).
dCMP => dUMP. dCMP + H2O <=> dUMP + Ammonia (R01663, EC 3.5.4.12). Catalysed by dCMP deaminase: comEB (T15_1637).
dCMP => Deoxycytidine. dCMP + H2O <=> Deoxycytidine + Orthophosphate (R01664, EC 3.1.3.5, 3.1.3.-). Catalysed by 2',3'-cyclic-nucleotide 2'-phosphodiesterase / 3'-nucleotidase / 5'-nucleotidase: T15_1013; 5'-nucleotidase / UDP-sugar diphosphatase: T15_2173; pyrimidine 5'-nucleotidase: T15_1268.
dCMP <=> dCDP. ATP + dCMP <=> ADP + dCDP (R01665, EC 2.7.4.25). Catalysed by CMP/dCMP kinase: cmk.
2'-Deoxy-5-hydroxymethylcytidine-5'-diphosphate => 2'-Deoxy-5-hydroxymethylcytidine-5'-triphosphate. 2'-Deoxy-5-hydroxymethylcytidine-5'-diphosphate + ATP <=> 2'-Deoxy-5-hydroxymethylcytidine-5'-triphosphate + ADP (R00139, EC 2.7.4.6). Catalysed by nucleoside-diphosphate kinase: ndk.
Deoxycytidine => Deoxyuridine. Deoxycytidine + H2O <=> Deoxyuridine + Ammonia (R02485, EC 3.5.4.5). Catalysed by cytidine deaminase: cdd (T15_0860).
Cytidine => CMP. GTP + Cytidine <=> GDP + CMP (R00517, EC 2.7.1.48). Catalysed by uridine kinase: udk.
Cytidine => CMP. dATP + Cytidine <=> dADP + CMP (R01548). Catalysed by uridine kinase: udk.
Cytidine => Uridine. Cytidine + H2O <=> Uridine + Ammonia (R01878, EC 3.5.4.5). Catalysed by cytidine deaminase: cdd.
Cytidine => CMP. dGTP + Cytidine <=> dGDP + CMP (R02091). Catalysed by uridine kinase: udk.
Cytidine => CMP. dCTP + Cytidine <=> dCDP + CMP (R02371). Catalysed by uridine kinase: udk.
Cytidine => CMP. dUTP + Cytidine <=> dUDP + CMP (R02372). Catalysed by uridine kinase: udk.
CTP => dCTP. CTP + Formate <=> dCTP + CO2 + H2O (R11636, EC 1.1.98.6). Catalysed by ribonucleoside-triphosphate reductase (formate): T15_2175.
2',3'-Cyclic UMP => 3'-UMP. 2',3'-Cyclic UMP + H2O <=> 3'-UMP (R03538, EC 3.1.4.16). Catalysed by 2',3'-cyclic-nucleotide 2'-phosphodiesterase / 3'-nucleotidase: T15_2160; 2',3'-cyclic-nucleotide 2'-phosphodiesterase / 3'-nucleotidase / 5'-nucleotidase: T15_1013.
3'-UMP => Uridine. 3'-UMP + H2O <=> Uridine + Orthophosphate (R01877, EC 3.1.3.6). Catalysed by 2',3'-cyclic-nucleotide 2'-phosphodiesterase / 3'-nucleotidase: T15_2160; 2',3'-cyclic-nucleotide 2'-phosphodiesterase / 3'-nucleotidase / 5'-nucleotidase: T15_1013.
2',3'-Cyclic CMP => 3'-CMP. 2',3'-Cyclic CMP + H2O <=> 3'-CMP (R03929, EC 3.1.4.16). Catalysed by 2',3'-cyclic-nucleotide 2'-phosphodiesterase / 3'-nucleotidase: T15_2160; 2',3'-cyclic-nucleotide 2'-phosphodiesterase / 3'-nucleotidase / 5'-nucleotidase: T15_1013.
3'-CMP => Cytidine. 3'-CMP + H2O <=> Cytidine + Orthophosphate (R02370, EC 3.1.3.6). Catalysed by 2',3'-cyclic-nucleotide 2'-phosphodiesterase / 3'-nucleotidase: T15_2160; 2',3'-cyclic-nucleotide 2'-phosphodiesterase / 3'-nucleotidase / 5'-nucleotidase: T15_1013.

Compounds on the reference map, across all species
UDP; DNA; RNA; CMP; CTP; L-Glutamine; UTP; Urea; beta-Alanine; UMP; Uracil; CDP; 5-Phospho-alpha-D-ribose 1-diphosphate; Carbamoyl phosphate; Thymine; Thymidine; 3-Oxopropanoate; dCMP; Orotate; Uridine; (S)-Dihydroorotate; dTDP; dTMP; dUMP; Cytosine; Malonate; 5,6-Dihydrouracil; N-Carbamoyl-L-aspartate; dCTP; dTTP; dUTP; Cytidine; Deoxyuridine; 2-Deoxy-D-ribose 1-phosphate; dCDP; Barbiturate; Deoxycytidine; 3',5'-Cyclic CMP; 3-Hydroxypropanoate; Orotidine 5'-phosphate; Pseudouridine 5'-phosphate; (R)-3-Amino-2-methylpropanoate; dUDP; 3'-UMP; Carbamate; Pseudouridine; Methylmalonate; 2',3'-Cyclic CMP; 2',3'-Cyclic UMP; 5-Methylcytosine; 3-Ureidopropionate; 5-Hydroxymethyldeoxycytidylate; 5-Methylbarbiturate; 3'-CMP; P1,P4-Bis(5'-uridyl) tetraphosphate; 2'-Deoxy-5-hydroxymethylcytidine-5'-diphosphate; 2'-Deoxy-5-hydroxymethylcytidine-5'-triphosphate; 3-Oxo-3-ureidopropanoate; (Z)-3-Ureidoacrylate peracid; (Z)-3-Peroxyaminoacrylate; Aminoacrylate; Ureidoacrylate; 3-Oxo-3-ureidoisobutyrate; (R)-5,6-Dihydrothymine; (R)-3-Ureidoisobutyrate; 3',5'-Cyclic UMP

Modules complete in this genome
Pyrimidine ribonucleotide biosynthesis, UMP => UDP/UTP,CDP/CTP (M00052)
Deoxyribonucleotide biosynthesis, ADP/GDP/CDP/UDP => dATP/dGTP/dCTP/dUTP (M00053)
Pyrimidine deoxyribonucleotide biosynthesis, UDP => dTTP (M00938)

Related pathways
Pentose phosphate pathway; Arginine biosynthesis; Alanine, aspartate and glutamate metabolism; Valine, leucine and isoleucine degradation
